Cardiolipin Biosynthesis CL(a-13:0/i-14:0/a-21:0/i-15:0)[rac] (PW398037)

Organism: Homo sapiens
Category: Metabolic

Reactions among these elements
1. Dihydroxyacetone phosphate + NADH => Glycerol 3-phosphate + NAD; catalysed by Glycerol-3-phosphate dehydrogenase [NAD(+)], cytoplasmic (GPD1)
2. Anteisotridecanoyl-CoA + Glycerol 3-phosphate => Coenzyme A + LysoPA(a-13:0/0:0); catalysed by Glycerol-3-phosphate acyltransferase (GPAM)
3. LysoPA(a-13:0/0:0) + Isotetradecanoyl-CoA => PA(a-13:0/i-14:0) + Coenzyme A; catalysed by 1-Acyl-sn-glycerol-3-phosphate acyltransferase epsilon (AGPAT5)
4. Cytidine triphosphate + PA(a-13:0/i-14:0) => Pyrophosphate + CDP-DG(a-13:0/i-14:0); catalysed by Phosphatidate cytidylyltransferase 2 (CDS2)
5. CDP-DG(a-13:0/i-14:0) + Glycerol 3-phosphate => PGP(a-13:0/i-14:0) + Cytidine monophosphate; catalysed by CDP-diacylglycerol--glycerol-3-phosphate 3-phosphatidyltransferase, mitochondrial (PGS1)

Proteins
Glycerol-3-phosphate dehydrogenase [NAD(+)], cytoplasmic (GPD1, P21695); 1-Acyl-sn-glycerol-3-phosphate acyltransferase epsilon (AGPAT5, Q9NUQ2); Phosphatidate cytidylyltransferase 2 (CDS2, O95674); CDP-diacylglycerol--glycerol-3-phosphate 3-phosphatidyltransferase, mitochondrial (PGS1, Q32NB8); Phosphatidylglycerophosphatase and protein-tyrosine phosphatase 1 (PTPMT1, Q8WUK0); Cardiolipin synthase (CRLS1, Q9UJA2); Glycerol-3-phosphate acyltransferase

Genes in the diagram
GPAM

Metabolites
Anteisotridecanoyl-CoA; CDP-DG(a-13:0/i-14:0); CDP-DG(a-21:0/i-15:0); Coenzyme A; Cytidine monophosphate; Cytidine triphosphate; Dihydroxyacetone phosphate; Glycerol 3-phosphate; Hydrogen Ion; Isotetradecanoyl-CoA; LysoPA(a-13:0/0:0); NAD; NADH; PA(a-13:0/i-14:0); PG(16:0/16:0); PGP(a-13:0/i-14:0); Phosphate; Pyrophosphate; Water

Description
Cardiolipin (CL) is an important component of the inner mitochondrial membrane where it constitutes about 20% of the total lipid composition. It is essential for the optimal function of numerous enzymes that are involved in mitochondrial energy metabolism (Wikipedia). Cardiolipin biosynthesis occurs mainly in the mitochondria, but there also exists an alternative synthesis route for CDP-diacylglycerol that takes place in the endoplasmic reticulum. This second route may supplement this pathway. All membrane-localized enzymes are coloured dark green in the image. First, dihydroxyacetone phosphate (or glycerone phosphate) from glycolysis is used by the cytosolic enzyme glycerol-3-phosphate dehydrogenase [NAD(+)] to synthesize sn-glycerol 3-phosphate. Second, the mitochondrial outer membrane enzyme glycerol-3-phosphate acyltransferase esterifies an acyl-group to the sn-1 position of sn-glycerol 3-phosphate to form 1-acyl-sn-glycerol 3-phosphate (lysophosphatidic acid or LPA). Third, the enzyme 1-acyl-sn-glycerol-3-phosphate acyltransferase converts LPA into phosphatidic acid (PA or 1,2-diacyl-sn-glycerol 3-phosphate) by esterifying an acyl-group to the sn-2 position of the glycerol backbone. PA is then transferred to the inner mitochondrial membrane to continue cardiolipin synthesis. Fourth, magnesium-dependent phosphatidate cytidylyltransferase catalyzes the conversion of PA into CDP-diacylglycerol. Fifth, CDP-diacylglycerol--glycerol-3-phosphate 3-phosphatidyltransferase synthesizes phosphatidylglycerophosphate (PGP). Sixth, phosphatidylglycerophosphatase and protein-tyrosine phosphatase dephosphorylates PGP to form phosphatidylglycerol (PG). Last, cardiolipin synthase catalyzes the synthesis of cardiolipin by transferring a phosphatidyl group from a second CDP-diacylglycerol to PG. It requires a divalent metal cation cofactor.

References
PMID 16678169, PMID 21173190, PMID 22409430, PMID 18238778, PMID 16460752